Vitamin B6 metabolism in an organism or community that the file does not name
Subsystem of bin35.fa_assembly.RAST.mdl (vicru93/Community-scale-metabolic-modelling-in-AD), a genome-scale metabolic model of an organism or community that the file does not name. It holds 6 reactions and 6 genes.
The model file names no subsystems; reactions are grouped by the subsystem or pathway that their identifiers have in BiGG, VMH, KEGG or MetaCyc, so a group may be only a fragment of its pathway.

1. ATP:pyridoxal 5'-phosphotransferase, EC 2.7.1.35
   ATP + Pyridoxal → ADP + Pyridoxal phosphate + H+  (cytosol)
   Genes: bin35.fa_assembly.RAST.CDS.1420 and bin35.fa_assembly.RAST.CDS.1420_mRNA

2. O-Phospho-4-hydroxy-L-threonine phospho-lyase (adding water), EC 4.2.3.1
   H2O + 4-(Phosphonooxy)-threonine → Phosphate + 4-Hydroxy-L-threonine  (cytosol)
   Genes: bin35.fa_assembly.RAST.CDS.156 and bin35.fa_assembly.RAST.CDS.156_mRNA

3. ATP:pyridoxine 5'-phosphotransferase, EC 2.7.1.-, 2.7.1.35
   ATP + Pyridoxol → ADP + H+ + Pyridoxine phosphate  (cytosol)
   Genes: bin35.fa_assembly.RAST.CDS.1420 and bin35.fa_assembly.RAST.CDS.1420_mRNA

4. ATP:pyridoxal 5'-phosphotransferase, EC 2.7.1.35
   ATP + PM → ADP + H+ + Pyridoxamine phosphate  (cytosol)
   Genes: bin35.fa_assembly.RAST.CDS.1420 and bin35.fa_assembly.RAST.CDS.1420_mRNA

5. O-Phospho-4-hydroxy-L-threonine:2-oxoglutarate aminotransferase, EC 2.6.1.52
   2-Oxoglutarate + 4-(Phosphonooxy)-threonine ⇌ L-Glutamate + 2-Oxo-3-hydroxy-4-phosphobutanoate  (cytosol)
   Genes: bin35.fa_assembly.RAST.CDS.1418_mRNA and bin35.fa_assembly.RAST.CDS.1418

6. Pyridoxal 5-phosphate synthase
   L-Glutamine + Glyceraldehyde3-phosphate + D-Ribulose5-phosphate → 3 H2O + Phosphate + Pyridoxal phosphate + L-Glutamate + H+  (cytosol)